Pathway: Metabolic pathways - Spodoptera litura (tobacco cutworm) (part 2 of 10)
KEGG pathway sliu01100
Organism: Spodoptera litura (tobacco cutworm) (Eukaryotes > Animals > Insects > Lepidoptera)
Derived from the reference map by orthology, which does not show that the pathway is active here.

Pentose phosphate pathway (Pentose phosphate cycle) (module M00004, complete in this genome):
Step 7: Sedoheptulose 7-phosphate + D-Glyceraldehyde 3-phosphate <=> D-Erythrose 4-phosphate + D-Fructose 6-phosphate (R08575, EC 2.2.1.2). Catalysed by transaldolase: Taldo (111358528).
Step 8: D-Erythrose 4-phosphate + D-Xylulose 5-phosphate <=> D-Fructose 6-phosphate + D-Glyceraldehyde 3-phosphate. D-Fructose 6-phosphate + D-Glyceraldehyde 3-phosphate <=> D-Erythrose 4-phosphate + D-Xylulose 5-phosphate (R01067, EC 2.2.1.1). Catalysed by transketolase: 111349090.
Step 9: D-Fructose 6-phosphate <=> alpha-D-Glucose 6-phosphate. alpha-D-Glucose 6-phosphate <=> D-Fructose 6-phosphate (R13199, EC 5.3.1.9). Catalysed by glucose-6-phosphate isomerase: Pgi (111351185).
Step 10: alpha-D-Glucose 6-phosphate <=> beta-D-Glucose 6-phosphate (R02739, EC 5.1.3.15, 5.3.1.9). Catalysed by glucose-6-phosphate 1-epimerase: 111353193; glucose-6-phosphate isomerase: Pgi.

Glycolysis (Embden-Meyerhof pathway), glucose => pyruvate (module M00001, complete in this genome):
Step 1: alpha-D-Glucose <=> alpha-D-Glucose 6-phosphate. ATP + alpha-D-Glucose <=> ADP + alpha-D-Glucose 6-phosphate (R01786, EC 2.7.1.1). Catalysed by hexokinase: Hex-A (111362524), 111363485. Alternatively: alpha-D-Glucose + ADP <=> alpha-D-Glucose 6-phosphate + AMP (R09085, EC 2.7.1.147). Catalysed by ADP-dependent glucokinase: 111356509.
Step 2: alpha-D-Glucose 6-phosphate <=> D-Fructose 6-phosphate. Reaction R13199 (Pgi), as in step 9 of module M00004.
Step 3: D-Fructose 6-phosphate <=> D-Fructose 1,6-bisphosphate. ATP + D-Fructose 6-phosphate <=> ADP + D-Fructose 1,6-bisphosphate (R00756, EC 2.7.1.11). Catalysed by 6-phosphofructokinase 1: Pfk (111353109).
Step 4: D-Fructose 1,6-bisphosphate <=> Glycerone phosphate + D-Glyceraldehyde 3-phosphate (R01068, EC 4.1.2.13). Catalysed by fructose-bisphosphate aldolase, class I: 111360439, 111360440.
Step 5: Glycerone phosphate <=> D-Glyceraldehyde 3-phosphate. D-Glyceraldehyde 3-phosphate <=> Glycerone phosphate (R01015, EC 5.3.1.1). Catalysed by triosephosphate isomerase (TIM): Tpi (111360804).
Step 6: D-Glyceraldehyde 3-phosphate <=> 3-Phospho-D-glyceroyl phosphate. D-Glyceraldehyde 3-phosphate + Orthophosphate + NAD+ <=> 3-Phospho-D-glyceroyl phosphate + NADH + H+ (R01061, EC 1.2.1.12). Catalysed by glyceraldehyde 3-phosphate dehydrogenase (phosphorylating): 111353761.
Step 7: 3-Phospho-D-glyceroyl phosphate <=> 3-Phospho-D-glycerate. ATP + 3-Phospho-D-glycerate <=> ADP + 3-Phospho-D-glyceroyl phosphate (R01512, EC 2.7.2.3). Catalysed by phosphoglycerate kinase: Pgk (111356188).
Step 8: 3-Phospho-D-glycerate <=> 2-Phospho-D-glycerate. 2-Phospho-D-glycerate <=> 3-Phospho-D-glycerate (R01518, EC 5.4.2.11). Catalysed by 2,3-bisphosphoglycerate-dependent phosphoglycerate mutase: Pglym (111359970).
Step 9: 2-Phospho-D-glycerate <=> Phosphoenolpyruvate. 2-Phospho-D-glycerate <=> Phosphoenolpyruvate + H2O (R00658, EC 4.2.1.11). Catalysed by enolase 1/2/3: Eno (111347932), 111361046.
Step 10: Phosphoenolpyruvate <=> Pyruvate. ATP + Pyruvate <=> ADP + Phosphoenolpyruvate (R00200, EC 2.7.1.40). Catalysed by pyruvate kinase: LOC111355527 (111355527), LOC111355743 (111355743), LOC111355785 (111355785), LOC111361775 (111361775).

De novo purine biosynthesis, PRPP + glutamine => IMP (module M00048, complete in this genome):
Step 1: 5-Phospho-alpha-D-ribose 1-diphosphate + L-Glutamine <=> 5-Phosphoribosylamine. 5-Phosphoribosylamine + Diphosphate + L-Glutamate <=> L-Glutamine + 5-Phospho-alpha-D-ribose 1-diphosphate + H2O (R01072, EC 2.4.2.14). Catalysed by amidophosphoribosyltransferase: 111351544.
Step 2: 5-Phosphoribosylamine <=> 5'-Phosphoribosylglycinamide. ATP + 5-Phosphoribosylamine + Glycine <=> ADP + Orthophosphate + 5'-Phosphoribosylglycinamide (R04144, EC 6.3.4.13). Catalysed by phosphoribosylamine--glycine ligase / phosphoribosylglycinamide formyltransferase / phosphoribosylformylglycinamidine cyclo-ligase: Gart (111365006).
Step 3: 5'-Phosphoribosylglycinamide <=> 5'-Phosphoribosyl-N-formylglycinamide. 10-Formyltetrahydrofolate + 5'-Phosphoribosylglycinamide <=> Tetrahydrofolate + 5'-Phosphoribosyl-N-formylglycinamide (R04325, EC 2.1.2.2). Catalysed by phosphoribosylamine--glycine ligase / phosphoribosylglycinamide formyltransferase / phosphoribosylformylglycinamidine cyclo-ligase: Gart.
Step 4: 5'-Phosphoribosyl-N-formylglycinamide <=> 2-(Formamido)-N1-(5'-phosphoribosyl)acetamidine. ATP + 5'-Phosphoribosyl-N-formylglycinamide + L-Glutamine + H2O <=> ADP + Orthophosphate + 2-(Formamido)-N1-(5'-phosphoribosyl)acetamidine + L-Glutamate (R04463, EC 6.3.5.3). Catalysed by phosphoribosylformylglycinamidine synthase: Pfas (111349205).
Step 5: 2-(Formamido)-N1-(5'-phosphoribosyl)acetamidine <=> Aminoimidazole ribotide. ATP + 2-(Formamido)-N1-(5'-phosphoribosyl)acetamidine <=> ADP + Orthophosphate + Aminoimidazole ribotide (R04208, EC 6.3.3.1). Catalysed by phosphoribosylamine--glycine ligase / phosphoribosylglycinamide formyltransferase / phosphoribosylformylglycinamidine cyclo-ligase: Gart.
Step 6: Aminoimidazole ribotide <=> 5-Carboxyamino-1-(5-phospho-D-ribosyl)imidazole. Reaction R07404. No gene is listed for this step.
Step 7: 5-Carboxyamino-1-(5-phospho-D-ribosyl)imidazole <=> 1-(5-Phospho-D-ribosyl)-5-amino-4-imidazolecarboxylate. Reaction R07405. No gene is listed for this step.
  Alternative to steps 6-7: Aminoimidazole ribotide <=> 1-(5-Phospho-D-ribosyl)-5-amino-4-imidazolecarboxylate. 1-(5-Phospho-D-ribosyl)-5-amino-4-imidazolecarboxylate <=> Aminoimidazole ribotide + CO2 (R04209, EC 4.1.1.21). Catalysed by phosphoribosylaminoimidazole carboxylase / phosphoribosylaminoimidazole-succinocarboxamide synthase: Paics (111351565).
Step 8: 1-(5-Phospho-D-ribosyl)-5-amino-4-imidazolecarboxylate <=> 1-(5'-Phosphoribosyl)-5-amino-4-(N-succinocarboxamide)-imidazole. ATP + 1-(5-Phospho-D-ribosyl)-5-amino-4-imidazolecarboxylate + L-Aspartate <=> ADP + Orthophosphate + 1-(5'-Phosphoribosyl)-5-amino-4-(N-succinocarboxamide)-imidazole (R04591, EC 6.3.2.6). Catalysed by phosphoribosylaminoimidazole carboxylase / phosphoribosylaminoimidazole-succinocarboxamide synthase: Paics.
Step 9: 1-(5'-Phosphoribosyl)-5-amino-4-(N-succinocarboxamide)-imidazole <=> 1-(5'-Phosphoribosyl)-5-amino-4-imidazolecarboxamide. 1-(5'-Phosphoribosyl)-5-amino-4-(N-succinocarboxamide)-imidazole <=> Fumarate + 1-(5'-Phosphoribosyl)-5-amino-4-imidazolecarboxamide (R04559, EC 4.3.2.2). Catalysed by adenylosuccinate lyase: Adsl (111359491).
Step 10: 1-(5'-Phosphoribosyl)-5-amino-4-imidazolecarboxamide <=> 1-(5'-Phosphoribosyl)-5-formamido-4-imidazolecarboxamide. 10-Formyltetrahydrofolate + 1-(5'-Phosphoribosyl)-5-amino-4-imidazolecarboxamide <=> Tetrahydrofolate + 1-(5'-Phosphoribosyl)-5-formamido-4-imidazolecarboxamide (R04560, EC 2.1.2.3). Catalysed by phosphoribosylaminoimidazolecarboxamide formyltransferase / IMP cyclohydrolase: 111355424.
Step 11: 1-(5'-Phosphoribosyl)-5-formamido-4-imidazolecarboxamide <=> IMP. IMP + H2O <=> 1-(5'-Phosphoribosyl)-5-formamido-4-imidazolecarboxamide (R01127, EC 3.5.4.10). Catalysed by phosphoribosylaminoimidazolecarboxamide formyltransferase / IMP cyclohydrolase: 111355424.

Lysine degradation, lysine => saccharopine => acetoacetyl-CoA (module M00032, complete in this genome):
Step 1: L-Lysine <=> N6-(L-1,3-Dicarboxypropyl)-L-lysine. N6-(L-1,3-Dicarboxypropyl)-L-lysine + NADP+ + H2O <=> L-Lysine + 2-Oxoglutarate + NADPH + H+ (R00716, EC 1.5.1.8). Catalysed by alpha-aminoadipic semialdehyde synthase: LKRSDH (111348498).
Step 2: N6-(L-1,3-Dicarboxypropyl)-L-lysine <=> L-2-Aminoadipate 6-semialdehyde. N6-(L-1,3-Dicarboxypropyl)-L-lysine + NAD+ + H2O <=> L-Glutamate + L-2-Aminoadipate 6-semialdehyde + NADH + H+ (R02313, EC 1.5.1.9). Catalysed by alpha-aminoadipic semialdehyde synthase: LKRSDH.
Step 3: L-2-Aminoadipate 6-semialdehyde <=> L-2-Aminoadipate. L-2-Aminoadipate 6-semialdehyde + NAD+ + H2O <=> L-2-Aminoadipate + NADH + H+ (R03102, EC 1.2.1.31). Catalysed by aldehyde dehydrogenase family 7 member A1: Aldh7A1 (111351708). Alternatively: L-2-Aminoadipate 6-semialdehyde + NADP+ + H2O <=> L-2-Aminoadipate + NADPH + H+ (R03103, EC 1.2.1.31). Catalysed by aldehyde dehydrogenase family 7 member A1: Aldh7A1.
Step 4: L-2-Aminoadipate <=> 2-Oxoadipate. L-2-Aminoadipate + 2-Oxoglutarate <=> 2-Oxoadipate + L-Glutamate (R01939, EC 2.6.1.39). Catalysed by kynurenine/2-aminoadipate aminotransferase: 111364769.
Step 5: 2-Oxoadipate + Enzyme N6-(lipoyl)lysine => [Dihydrolipoyllysine-residue succinyltransferase] S-glutaryldihydrolipoyllysine. 2-Oxoadipate + Enzyme N6-(lipoyl)lysine <=> [Dihydrolipoyllysine-residue succinyltransferase] S-glutaryldihydrolipoyllysine + CO2 (R01940, EC 1.2.4.-). Catalysed by 2-oxoadipate dehydrogenase E1 component: 111356054. Alternatively: 2-Oxoadipate + Thiamin diphosphate <=> 4-Carboxy-1-hydroxybutyryl-ThPP + CO2 (R13166, EC 1.2.4.-). Catalysed by 2-oxoadipate dehydrogenase E1 component: 111356054. Then: 4-Carboxy-1-hydroxybutyryl-ThPP + Enzyme N6-(lipoyl)lysine <=> [Dihydrolipoyllysine-residue succinyltransferase] S-glutaryldihydrolipoyllysine + Thiamin diphosphate (R13167, EC 1.2.4.-). Catalysed by 2-oxoadipate dehydrogenase E1 component: 111356054.
Step 6: [Dihydrolipoyllysine-residue succinyltransferase] S-glutaryldihydrolipoyllysine => Glutaryl-CoA. Glutaryl-CoA + Enzyme N6-(dihydrolipoyl)lysine <=> CoA + [Dihydrolipoyllysine-residue succinyltransferase] S-glutaryldihydrolipoyllysine (R02571, EC 2.3.1.61). Catalysed by 2-oxoglutarate dehydrogenase E2 component (dihydrolipoamide succinyltransferase): 111350443, 111351290.
  Alternative to steps 5-6: 2-Oxoadipate <=> Glutaryl-CoA. 2-Oxoadipate + CoA + NAD+ <=> Glutaryl-CoA + CO2 + NADH + H+ (R01933, EC 1.2.1.-). Catalysed by dihydrolipoyl dehydrogenase: DLDH; 2-oxoglutarate dehydrogenase E2 component (dihydrolipoamide succinyltransferase): 111350443, 111351290; 2-oxoadipate dehydrogenase E1 component: 111356054.
Step 7: New starting compound: Enzyme N6-(dihydrolipoyl)lysine <=> Enzyme N6-(lipoyl)lysine. Reaction R07618 (DLDH), as in step 6 of module M00009.
Step 8: From the product of step 6: Glutaryl-CoA <=> Crotonoyl-CoA. Glutaryl-CoA + Electron-transferring flavoprotein <=> Crotonoyl-CoA + Reduced electron-transferring flavoprotein + CO2 (R02488, EC 1.3.8.6). Catalysed by glutaryl-CoA dehydrogenase: 111347916.
Step 9: Crotonoyl-CoA <=> (S)-3-Hydroxybutanoyl-CoA. Reaction R03026 (Echs1, Mtpalpha), as in step 26 of module M00087.
Step 10: (S)-3-Hydroxybutanoyl-CoA <=> Acetoacetyl-CoA. Reaction R01975 (111354200), as in step 27 of module M00087.

Leucine degradation, leucine => acetoacetate + acetyl-CoA (module M00036, complete in this genome):
Step 1: L-Leucine <=> 4-Methyl-2-oxopentanoate. L-Leucine + 2-Oxoglutarate <=> 4-Methyl-2-oxopentanoate + L-Glutamate (R01090, EC 2.6.1.42). Catalysed by branched-chain amino acid aminotransferase: Bcat (111358288).
Step 2: 4-Methyl-2-oxopentanoate + Enzyme N6-(lipoyl)lysine => [Dihydrolipoyllysine-residue (2-methylpropanoyl)transferase] S-(3-methylbutanoyl)dihydrolipoyllysine. 4-Methyl-2-oxopentanoate + Thiamin diphosphate <=> 3-Methyl-1-hydroxybutyl-ThPP + CO2 (R07601, EC 1.2.4.4). Catalysed by 2-oxoisovalerate dehydrogenase E1 component subunit alpha: BckdhA (111357654); 2-oxoisovalerate dehydrogenase E1 component subunit beta: BckdhB (111355409). Then: 3-Methyl-1-hydroxybutyl-ThPP + Enzyme N6-(lipoyl)lysine <=> [Dihydrolipoyllysine-residue (2-methylpropanoyl)transferase] S-(3-methylbutanoyl)dihydrolipoyllysine + Thiamin diphosphate (R07602, EC 1.2.4.4). Catalysed by 2-oxoisovalerate dehydrogenase E1 component subunit alpha: BckdhA; 2-oxoisovalerate dehydrogenase E1 component subunit beta: BckdhB.
Step 3: [Dihydrolipoyllysine-residue (2-methylpropanoyl)transferase] S-(3-methylbutanoyl)dihydrolipoyllysine <=> 3-Methylbutanoyl-CoA + Enzyme N6-(dihydrolipoyl)lysine. 3-Methylbutanoyl-CoA + Enzyme N6-(dihydrolipoyl)lysine <=> CoA + [Dihydrolipoyllysine-residue (2-methylpropanoyl)transferase] S-(3-methylbutanoyl)dihydrolipoyllysine (R04097, EC 2.3.1.168). Catalysed by 2-oxoisovalerate dehydrogenase E2 component (dihydrolipoyl transacylase): Dbct (111349266).
Step 4: Enzyme N6-(dihydrolipoyl)lysine <=> Enzyme N6-(lipoyl)lysine. Reaction R07618 (DLDH), as in step 6 of module M00009.
Step 5: From the product of step 3: 3-Methylbutanoyl-CoA <=> 3-Methylcrotonyl-CoA. 3-Methylbutanoyl-CoA + FAD <=> 3-Methylcrotonyl-CoA + FADH2 (R04095, EC 1.3.8.4, 1.3.8.7). Catalysed by acyl-CoA dehydrogenase: Mcad; isovaleryl-CoA dehydrogenase: Ivd (111349762).
Step 6: 3-Methylcrotonyl-CoA <=> 3-Methylglutaconyl-CoA. ATP + 3-Methylcrotonyl-CoA + HCO3- <=> ADP + Orthophosphate + 3-Methylglutaconyl-CoA (R04138, EC 6.4.1.4). Catalysed by 3-methylcrotonyl-CoA carboxylase alpha subunit: Mccc1 (111354193); 3-methylcrotonyl-CoA carboxylase beta subunit: Mccc2 (111355158).
Step 7: 3-Methylglutaconyl-CoA <=> (S)-3-Hydroxy-3-methylglutaryl-CoA. (S)-3-Hydroxy-3-methylglutaryl-CoA <=> 3-Methylglutaconyl-CoA + H2O (R02085, EC 4.2.1.18). Catalysed by methylglutaconyl-CoA hydratase: LOC111362577 (111362577).
Step 8: (S)-3-Hydroxy-3-methylglutaryl-CoA <=> Acetoacetate. (S)-3-Hydroxy-3-methylglutaryl-CoA <=> Acetyl-CoA + Acetoacetate (R01360, EC 4.1.3.4). Catalysed by hydroxymethylglutaryl-CoA lyase: Hmgc (111353606).

Gluconeogenesis, oxaloacetate => fructose-6P (module M00003, complete in this genome):
Step 1: Oxaloacetate <=> Phosphoenolpyruvate. GTP + Oxaloacetate <=> GDP + Phosphoenolpyruvate + CO2 (R00431, EC 4.1.1.32). Catalysed by phosphoenolpyruvate carboxykinase (GTP): 111350817. Alternatively: ITP + Oxaloacetate <=> IDP + Phosphoenolpyruvate + CO2 (R00726, EC 4.1.1.32). Catalysed by phosphoenolpyruvate carboxykinase (GTP): 111350817.
Step 2: Phosphoenolpyruvate <=> 2-Phospho-D-glycerate. Reaction R00658 (Eno, 111361046), as in step 9 of module M00001.
Step 3: 2-Phospho-D-glycerate <=> 3-Phospho-D-glycerate. Reaction R01518 (Pglym), as in step 8 of module M00001.
Step 4: 3-Phospho-D-glycerate <=> 3-Phospho-D-glyceroyl phosphate. Reaction R01512 (Pgk), as in step 7 of module M00001.
Step 5: 3-Phospho-D-glyceroyl phosphate <=> D-Glyceraldehyde 3-phosphate. Reaction R01061 (111353761), as in step 6 of module M00001.
Step 6: D-Glyceraldehyde 3-phosphate <=> Glycerone phosphate. Reaction R01015 (Tpi), as in step 5 of module M00001.
Step 7: Glycerone phosphate + D-Glyceraldehyde 3-phosphate <=> D-Fructose 1,6-bisphosphate. Reaction R01068 (111360439, 111360440), as in step 4 of module M00001.
Step 8: D-Fructose 1,6-bisphosphate <=> D-Fructose 6-phosphate. D-Fructose 1,6-bisphosphate + H2O <=> D-Fructose 6-phosphate + Orthophosphate (R00762, EC 3.1.3.11). Catalysed by fructose-1,6-bisphosphatase I: fbp (111355208).

Adenine ribonucleotide degradation, AMP => Urate (module M00958, complete in this genome):
Step 1: AMP <=> IMP. AMP + H2O <=> IMP + Ammonia (R00181, EC 3.5.4.6). Catalysed by AMP deaminase: 111350230, 111350342.
Step 2: IMP <=> Inosine. IMP + H2O <=> Inosine + Orthophosphate (R01126, EC 3.1.3.5). Catalysed by 5'-nucleotidase: LOC111351020 (111351020), Nt5b (111363063).
Step 3: From the substrate of step 1: AMP <=> Adenosine. AMP + H2O <=> Adenosine + Orthophosphate (R00183, EC 3.1.3.5). Catalysed by 5'-nucleotidase: LOC111351020, Nt5b.
Step 4: Adenosine <=> Inosine. Adenosine + H2O <=> Inosine + Ammonia (R01560, EC 3.5.4.4). Catalysed by adenosine deaminase CECR1: 111360109, 111360183, 111360185, 111360331, 111360419.
Step 5: Inosine <=> Hypoxanthine. Inosine + Orthophosphate <=> Hypoxanthine + alpha-D-Ribose 1-phosphate (R01863, EC 2.4.2.1). Catalysed by purine-nucleoside phosphorylase: 111358893.
Step 6: Hypoxanthine <=> Xanthine. Hypoxanthine + NAD+ + H2O <=> Xanthine + NADH + H+ (R01768, EC 1.17.1.4). Catalysed by xanthine dehydrogenase/oxidase: Xdh2 (111348447), ry (111348462), LOC111353324 (111353324), LOC111356384 (111356384), LOC111356385 (111356385), LOC111356424 (111356424), LOC111356425 (111356425), LOC111356552 (111356552), LOC111356719 (111356719), LOC111356722 (111356722), LOC111356789 (111356789), LOC111356791 (111356791), LOC111356793 (111356793), LOC111356887 (111356887), LOC111356892 (111356892), LOC111362286 (111362286), Aox2 (111362287). Alternatively: Hypoxanthine + Oxygen + H2O <=> Xanthine + Hydrogen peroxide (R01769, EC 1.17.3.2). Catalysed by xanthine dehydrogenase/oxidase: Xdh2, ry, LOC111353324, LOC111356384, LOC111356385, LOC111356424, LOC111356425, LOC111356552, LOC111356719, LOC111356722, LOC111356789, LOC111356791, LOC111356793, LOC111356887, LOC111356892, LOC111362286, Aox2.
Step 7: Xanthine <=> Urate. Xanthine + NAD+ + H2O <=> Urate + NADH + H+ (R02103, EC 1.17.1.4). Catalysed by xanthine dehydrogenase/oxidase: Xdh2, ry, LOC111353324, LOC111356384, LOC111356385, LOC111356424, LOC111356425, LOC111356552, LOC111356719, LOC111356722, LOC111356789, LOC111356791, LOC111356793, LOC111356887, LOC111356892, LOC111362286, Aox2. Alternatively: Xanthine + H2O + Oxygen <=> Urate + Hydrogen peroxide (R02107, EC 1.17.3.2). Catalysed by xanthine dehydrogenase/oxidase: Xdh2, ry, LOC111353324, LOC111356384, LOC111356385, LOC111356424, LOC111356425, LOC111356552, LOC111356719, LOC111356722, LOC111356789, LOC111356791, LOC111356793, LOC111356887, LOC111356892, LOC111362286, Aox2.

Deoxyribonucleotide biosynthesis, ADP/GDP/CDP/UDP => dATP/dGTP/dCTP/dUTP (module M00053, complete in this genome):
Step 1: ADP <=> dADP. dADP + Thioredoxin disulfide + H2O <=> Thioredoxin + ADP (R02017, EC 1.17.4.1). Catalysed by ribonucleoside-diphosphate reductase subunit M1: RnrL (111348339); ribonucleoside-diphosphate reductase subunit M2: RnrS (111353230).
Step 2: dADP <=> dATP. ATP + dADP <=> ADP + dATP (R01137, EC 2.7.4.6). Catalysed by nucleoside-diphosphate kinase: 111353187, nmdyn-D7 (111353188), 111353302, 111353981, awd (111362025); adenylate/nucleoside-diphosphate kinase: 111351889.
Step 3: New starting compound: GDP <=> dGDP. dGDP + Thioredoxin disulfide + H2O <=> GDP + Thioredoxin (R02019, EC 1.17.4.1). Catalysed by ribonucleoside-diphosphate reductase subunit M1: RnrL; ribonucleoside-diphosphate reductase subunit M2: RnrS.
Step 4: dGDP <=> dGTP. ATP + dGDP <=> ADP + dGTP (R01857, EC 2.7.4.6). Catalysed by nucleoside-diphosphate kinase: 111353187, nmdyn-D7, 111353302, 111353981, awd; adenylate/nucleoside-diphosphate kinase: 111351889.
Step 5: New starting compound: CDP <=> dCDP. dCDP + Thioredoxin disulfide + H2O <=> Thioredoxin + CDP (R02024, EC 1.17.4.1). Catalysed by ribonucleoside-diphosphate reductase subunit M1: RnrL; ribonucleoside-diphosphate reductase subunit M2: RnrS.
Step 6: dCDP <=> dCTP. ATP + dCDP <=> ADP + dCTP (R02326, EC 2.7.4.6). Catalysed by nucleoside-diphosphate kinase: 111353187, nmdyn-D7, 111353302, 111353981, awd; adenylate/nucleoside-diphosphate kinase: 111351889.
Step 7: New starting compound: UDP <=> dUDP. dUDP + Thioredoxin disulfide + H2O <=> Thioredoxin + UDP (R02018, EC 1.17.4.1). Catalysed by ribonucleoside-diphosphate reductase subunit M1: RnrL; ribonucleoside-diphosphate reductase subunit M2: RnrS.
Step 8: dUDP <=> dUTP. ATP + dUDP <=> ADP + dUTP (R02331, EC 2.7.4.6). Catalysed by nucleoside-diphosphate kinase: 111353187, nmdyn-D7, 111353302, 111353981, awd; adenylate/nucleoside-diphosphate kinase: 111351889.

Glucuronate pathway (uronate pathway) (module M00014, complete in this genome):
Step 1: UDP-glucose <=> UDP-glucuronate. UDP-glucose + H2O + 2 NAD+ <=> UDP-glucuronate + 2 NADH + 2 H+ (R00286, EC 1.1.1.22). Catalysed by UDPglucose 6-dehydrogenase: sgl (111362689).
Step 2: UDP-glucuronate <=> beta-D-Glucuronoside. UDP-glucuronate + ROH <=> UDP + beta-D-Glucuronoside (R01383, EC 2.4.1.17). Catalysed by glucuronosyltransferase: 111347869, 111347870, UGT46A2 (111348294), 111348316, 111348789, 111348803, 111348848, 111348859, 111348860, 111348863, 111348883, 111348884, 111348925, 111349001, 111349042, Ugt2 (111350522), UGT47A1 (111350598), 111351433, 111351448, UGT48C1 (111352124), 111355676, 111355746, 111355824, UGT42B1 (111356605), UGT43B1 (111356606), 111356736, UGT44A1 (111356751), 111363949, 111364507, 111364508, 111364509, 111364510, 111364511, 111364512, 111364513, 111364537, 111364538, 111364541, 111364771, 111364777, 111364779, 111364812, 111364813.
Step 3: beta-D-Glucuronoside <=> D-Glucuronate. H2O + beta-D-Glucuronoside <=> D-Glucuronate + Alcohol (R01478, EC 3.2.1.31). Catalysed by beta-glucuronidase: 111347769.
Step 4: D-Glucuronate <=> L-Gulonate. L-Gulonate + NADP+ <=> D-Glucuronate + NADPH + H+ (R01481, EC 1.1.1.2). Catalysed by alcohol dehydrogenase (NADP+): 111350459.
Step 5: L-Gulonate <=> 3-Dehydro-L-gulonate. L-Gulonate + NAD+ <=> 3-Dehydro-L-gulonate + NADH + H+ (R02640, EC 1.1.1.45). Catalysed by L-gulonate 3-dehydrogenase: Had1 (111349675).
Step 6: 3-Dehydro-L-gulonate <=> L-Xylulose. Reaction R01905. No gene is listed for this step.
Step 7: L-Xylulose <=> Xylitol. Xylitol + NADP+ <=> L-Xylulose + NADPH + H+ (R01904, EC 1.1.1.10). Catalysed by L-xylulose reductase: 111362631, 111362632.
Step 8: Xylitol <=> D-Xylulose. Xylitol + NAD+ <=> D-Xylulose + NADH + H+ (R01896, EC 1.1.1.14). Catalysed by L-iditol 2-dehydrogenase: 111354967, 111355257.
Step 9: D-Xylulose <=> D-Xylulose 5-phosphate. ATP + D-Xylulose <=> ADP + D-Xylulose 5-phosphate (R01639, EC 2.7.1.17). Catalysed by xylulokinase: 111356131.

Heme biosynthesis, animals and fungi, glycine => heme (module M00868, complete in this genome):
Step 1: Glycine <=> 5-Aminolevulinate. Succinyl-CoA + Glycine <=> 5-Aminolevulinate + CoA + CO2 (R00830, EC 2.3.1.37). Catalysed by 5-aminolevulinate synthase: Alas (111355440).
Step 2: 5-Aminolevulinate <=> Porphobilinogen. 2 5-Aminolevulinate <=> Porphobilinogen + 2 H2O (R00036, EC 4.2.1.24). Catalysed by porphobilinogen synthase: 111356976.
Step 3: Porphobilinogen <=> Hydroxymethylbilane. 4 Porphobilinogen + H2O <=> Hydroxymethylbilane + 4 Ammonia (R00084, EC 2.5.1.61). Catalysed by hydroxymethylbilane synthase: l(3)02640 (111358096).
Step 4: Hydroxymethylbilane <=> Uroporphyrinogen III. Hydroxymethylbilane <=> Uroporphyrinogen III + H2O (R03165, EC 4.2.1.75). Catalysed by uroporphyrinogen-III synthase: Uros1 (111348600).
Step 5: Uroporphyrinogen III <=> Coproporphyrinogen III. Uroporphyrinogen III <=> Coproporphyrinogen III + 4 CO2 (R03197, EC 4.1.1.37). Catalysed by uroporphyrinogen decarboxylase: Urod (111358448).
Step 6: Coproporphyrinogen III <=> Protoporphyrinogen IX. Coproporphyrinogen III + Oxygen <=> Protoporphyrinogen IX + 2 CO2 + 2 H2O (R03220, EC 1.3.3.3). Catalysed by coproporphyrinogen III oxidase: Coprox (111357375).
Step 7: Protoporphyrinogen IX <=> Protoporphyrin. Protoporphyrinogen IX + 3 Oxygen <=> Protoporphyrin + 3 Hydrogen peroxide (R03222, EC 1.3.3.4). Catalysed by protoporphyrinogen/coproporphyrinogen III oxidase: Ppox (111355529).
Step 8: Protoporphyrin <=> Heme. Protoporphyrin + Fe2+ <=> Heme + 2 H+ (R00310, EC 4.98.1.1). Catalysed by protoporphyrin/coproporphyrin ferrochelatase: FeCH (111359395).

Ubiquinone biosynthesis, eukaryotes, 4-hydroxybenzoate + polyprenyl-PP => ubiquinone (module M00128, complete in this genome):
Step 1: 4-Hydroxybenzoate + all-trans-Polyprenyl diphosphate <=> 4-Hydroxy-3-polyprenylbenzoate. all-trans-Polyprenyl diphosphate + 4-Hydroxybenzoate <=> 4-Hydroxy-3-polyprenylbenzoate + Diphosphate (R05000, EC 2.5.1.39). Catalysed by 4-hydroxybenzoate polyprenyltransferase: Coq2 (111361807).
Step 2: 4-Hydroxy-3-polyprenylbenzoate <=> 3,4-Dihydroxy-5-polyprenylbenzoate. 4-Hydroxy-3-polyprenylbenzoate + 2 Reduced [2Fe-2S] ferredoxin + Oxygen + 2 H+ <=> 3,4-Dihydroxy-5-polyprenylbenzoate + 2 Oxidized [2Fe-2S] ferredoxin + H2O (R08770, EC 1.14.15.45). Catalysed by 4-hydroxy-3-polyprenylbenzoate 5-hydroxylase / 2-methoxy-6-polyprenylphenol 4-hydroxylase: Coq6 (111350267).
Step 3: 3,4-Dihydroxy-5-polyprenylbenzoate <=> 3-Methoxy-4-hydroxy-5-polyprenylbenzoate. 3,4-Dihydroxy-5-polyprenylbenzoate + S-Adenosyl-L-methionine <=> 3-Methoxy-4-hydroxy-5-polyprenylbenzoate + S-Adenosyl-L-homocysteine (R08771, EC 2.1.1.114). Catalysed by polyprenyldihydroxybenzoate methyltransferase / 3-demethylubiquinol 3-O-methyltransferase: 111357738.
Step 4: 3-Methoxy-4-hydroxy-5-polyprenylbenzoate <=> 2-Polyprenyl-6-methoxyphenol. 3-Methoxy-4-hydroxy-5-polyprenylbenzoate <=> 2-Polyprenyl-6-methoxyphenol + CO2 (R08772, EC 4.1.1.130). Catalysed by 4-hydroxy-3-methoxy-5-polyprenylbenzoate decarboxylase: Coq4 (111354247).
Step 5: 2-Polyprenyl-6-methoxyphenol <=> 2-Methoxy-6-all-trans-polyprenyl-1,4-benzoquinol. 2-Polyprenyl-6-methoxyphenol + 2 Reduced [2Fe-2S] ferredoxin + Oxygen + 2 H+ <=> 2-Methoxy-6-all-trans-polyprenyl-1,4-benzoquinol + 2 Oxidized [2Fe-2S] ferredoxin + H2O (R13426, EC 1.14.15.46). Catalysed by 4-hydroxy-3-polyprenylbenzoate 5-hydroxylase / 2-methoxy-6-polyprenylphenol 4-hydroxylase: Coq6.
Step 6: 2-Methoxy-6-all-trans-polyprenyl-1,4-benzoquinol <=> 5-Methoxy-2-methyl-3-(all-trans-polyprenyl)benzene-1,4-diol. S-Adenosyl-L-methionine + 2-Methoxy-6-all-trans-polyprenyl-1,4-benzoquinol <=> S-Adenosyl-L-homocysteine + 5-Methoxy-2-methyl-3-(all-trans-polyprenyl)benzene-1,4-diol (R09737, EC 2.1.1.201). Catalysed by 2-methoxy-6-polyprenyl-1,4-benzoquinol methylase: Coq5 (111360420).
Step 7: 5-Methoxy-2-methyl-3-(all-trans-polyprenyl)benzene-1,4-diol => 2-Polyprenyl-3-methyl-6-methoxy-1,4-benzoquinone. Reaction R13456. No gene is listed for this step.
Step 8: 2-Polyprenyl-3-methyl-6-methoxy-1,4-benzoquinone <=> 2-Polyprenyl-3-methyl-5-hydroxy-6-methoxy-1,4-benzoquinone. 2-Polyprenyl-3-methyl-6-methoxy-1,4-benzoquinone + NADH + Oxygen <=> 2-Polyprenyl-3-methyl-5-hydroxy-6-methoxy-1,4-benzoquinone + NAD+ + H2O (R13408, EC 1.14.13.253). Catalysed by 3-demethoxyubiquinone 3-hydroxylase (NADH): Coq7 (111353533).
Step 9: 2-Polyprenyl-3-methyl-5-hydroxy-6-methoxy-1,4-benzoquinone <=> Ubiquinone. 2-Polyprenyl-3-methyl-5-hydroxy-6-methoxy-1,4-benzoquinone + S-Adenosyl-L-methionine <=> Ubiquinone + S-Adenosyl-L-homocysteine (R08781, EC 2.1.1.64). Catalysed by polyprenyldihydroxybenzoate methyltransferase / 3-demethylubiquinol 3-O-methyltransferase: 111357738.

C5 isoprenoid biosynthesis, mevalonate pathway (module M00095, complete in this genome):
Step 1: Acetyl-CoA <=> Acetoacetyl-CoA. Reaction R00238 (111357451, 111357547, 111347791, yip2, 111349030, 111350202, 111350624, 111350638, Mtpbeta), as in step 28 of module M00087.
Step 2: Acetoacetyl-CoA + Acetyl-CoA <=> (S)-3-Hydroxy-3-methylglutaryl-CoA. (S)-3-Hydroxy-3-methylglutaryl-CoA + CoA <=> Acetyl-CoA + H2O + Acetoacetyl-CoA (R01978, EC 2.3.3.10). Catalysed by hydroxymethylglutaryl-CoA synthase: Hmg-s (111348242).
Step 3: (S)-3-Hydroxy-3-methylglutaryl-CoA <=> (R)-Mevalonate. (R)-Mevalonate + CoA + 2 NADP+ <=> (S)-3-Hydroxy-3-methylglutaryl-CoA + 2 NADPH + 2 H+ (R02082, EC 1.1.1.34). Catalysed by hydroxymethylglutaryl-CoA reductase (NADPH): Hmgcr (111349908).
Step 4: (R)-Mevalonate <=> (R)-5-Phosphomevalonate. ATP + (R)-Mevalonate <=> ADP + (R)-5-Phosphomevalonate (R02245, EC 2.7.1.36). Catalysed by mevalonate kinase: Mk (111360010).
Step 5: (R)-5-Phosphomevalonate <=> (R)-5-Diphosphomevalonate. ATP + (R)-5-Phosphomevalonate <=> ADP + (R)-5-Diphosphomevalonate (R03245, EC 2.7.4.2). Catalysed by phosphomevalonate kinase: Mpk (111355053).
Step 6: (R)-5-Diphosphomevalonate <=> Isopentenyl diphosphate. ATP + (R)-5-Diphosphomevalonate <=> ADP + Orthophosphate + Isopentenyl diphosphate + CO2 (R01121, EC 4.1.1.33). Catalysed by diphosphomevalonate decarboxylase: Mvd (111353803).
Step 7: Isopentenyl diphosphate <=> Dimethylallyl diphosphate (R01123, EC 5.3.3.2). Catalysed by isopentenyl-diphosphate Delta-isomerase: 111350395, 111350623.

Purine degradation, xanthine => urea (module M00546, complete in this genome):
Step 1: Xanthine <=> Urate. Reaction R02103 (Xdh2, ry, LOC111353324, LOC111356384, LOC111356385, LOC111356424, LOC111356425, LOC111356552, LOC111356719, LOC111356722, LOC111356789, LOC111356791, LOC111356793, LOC111356887, LOC111356892, LOC111362286, Aox2), as in step 7 of module M00958. Alternatively: Reaction R02107 (Xdh2, ry, LOC111353324, LOC111356384, LOC111356385, LOC111356424, LOC111356425, LOC111356552, LOC111356719, LOC111356722, LOC111356789, LOC111356791, LOC111356793, LOC111356887, LOC111356892, LOC111362286, Aox2), as in step 7 of module M00958.
Step 2: Urate <=> 5-Hydroxyisourate. Urate + Oxygen + H2O <=> 5-Hydroxyisourate + Hydrogen peroxide (R02106, EC 1.7.3.3). Catalysed by urate oxidase: Uro (111352624).
Step 3: 5-Hydroxyisourate <=> 5-Hydroxy-2-oxo-4-ureido-2,5-dihydro-1H-imidazole-5-carboxylate. 5-Hydroxyisourate + H2O <=> 5-Hydroxy-2-oxo-4-ureido-2,5-dihydro-1H-imidazole-5-carboxylate (R06601, EC 3.5.2.17). Catalysed by 5-hydroxyisourate hydrolase: 111364601.
Step 4: 5-Hydroxy-2-oxo-4-ureido-2,5-dihydro-1H-imidazole-5-carboxylate <=> (S)-Allantoin. 5-Hydroxy-2-oxo-4-ureido-2,5-dihydro-1H-imidazole-5-carboxylate <=> (S)-Allantoin + CO2 (R06604, EC 4.1.1.97). Catalysed by 2-oxo-4-hydroxy-4-carboxy-5-ureidoimidazoline decarboxylase: 111358230.
Step 5: (S)-Allantoin <=> Allantoate. (S)-Allantoin + H2O <=> Allantoate (R02425, EC 3.5.2.5). Catalysed by allantoinase: 111352007, 111352027.
Step 6: Allantoate <=> Urea. Allantoate + H2O <=> (S)-Ureidoglycolate + Urea (R02422, EC 3.5.3.4). Catalysed by allantoicase: 111355827.

Juvenile hormone biosynthesis, insects, farnesyl-PP => juvenile hormone III (module M01047, complete in this genome):
Step 1: trans,trans-Farnesyl diphosphate <=> (2E,6E)-Farnesol. trans,trans-Farnesyl diphosphate + 2 H2O <=> (2E,6E)-Farnesol + 2 Orthophosphate (R08144, EC 3.1.3.-). Catalysed by farnesyl diphosphate phosphatase: 111357489.
Step 2: (2E,6E)-Farnesol <=> 2-trans,6-trans-Farnesal. (2E,6E)-Farnesol + NADP+ <=> 2-trans,6-trans-Farnesal + NADPH + H+ (R03264, EC 1.1.1.216). Catalysed by NADP+-dependent farnesol dehydrogenase: 111347954, 111347992, 111360436.
Step 3: 2-trans,6-trans-Farnesal <=> Farnesoic acid. 2-trans,6-trans-Farnesal + NAD+ + H2O <=> Farnesoic acid + NADH + H+ (R08146, EC 1.2.1.3). Catalysed by aldehyde dehydrogenase (NAD+): 111348281, 111348354, Aldh (111355129).
Step 4: Farnesoic acid <=> Methyl farnesoate. Farnesoic acid + S-Adenosyl-L-methionine <=> Methyl farnesoate + S-Adenosyl-L-homocysteine (R08147, EC 2.1.1.325). Catalysed by juvenile hormone-III synthase: 111348094, 111348095, 111348096, 111348097, 111348433, 111348434, Jhamt (111348544), 111348620.
